modelKMX_Humantransferin (edkerk/pcSecYeastSpecies): Reactions with no subsystem (part 93 of 106)
Organism: an organism or community that the file does not name
17128 reactions and 738 genes.

16058. KLMA_60342 Misfolding
   KLMA 60342 misfolding => KLMA 60342 subunit  (cytoplasm)

16059. r_KLMA_60342_subunit_degradation
   678 ATP + 678 H2O + KLMA 60342 subunit => 678 H+ + 678 ADP + 678 phosphate + 33 L-glycine + 61 L-serine + 29 L-glutamate + 17 L-glutamine + 23 L-aspartate + 27 L-alanine + 38 L-asparagine + 25 L-arginine + 37 L-threonine + 9 L-cysteine + 4 L-tryptophan + 16 L-methionine + 50 L-leucine + 34 L-valine + 28 L-isoleucine + 30 L-lysine + 18 L-proline + 14 L-histidine + 15 L-phenylalanine + 15 L-tyrosine  (cytoplasm)

16060. KLMA_60344 folding into c
   KLMA 60344 peptide => KLMA 60344 folding  (cytoplasm)

16061. KLMA_60344 Misfolding
   KLMA 60344 folding => KLMA 60344 misfolding  (cytoplasm)

16062. KLMA_60344 Misfolding
   KLMA 60344 misfolding => KLMA 60344 subunit  (cytoplasm)

16063. r_KLMA_60344_subunit_degradation
   750 ATP + 750 H2O + KLMA 60344 subunit => 750 H+ + 750 ADP + 750 phosphate + 22 L-glycine + 35 L-serine + 40 L-glutamate + 33 L-glutamine + 41 L-aspartate + 18 L-alanine + 39 L-asparagine + 23 L-arginine + 30 L-threonine + 8 L-cysteine + 3 L-tryptophan + 10 L-methionine + 74 L-leucine + 32 L-valine + 42 L-isoleucine + 49 L-lysine + 22 L-proline + 10 L-histidine + 28 L-phenylalanine + 19 L-tyrosine  (cytoplasm)

16064. KLMA_60372_Post_translation_PSTA_sec_RAC_complex
   KLMA 60372 peptide => KLMA 60372 translocate 1  (cytoplasm)

16065. KLMA_60372_Post_translation_PSTA_sec_Ssa1_Ydj1_Snl1_complex
   ATP + H2O + KLMA 60372 translocate 1 => H+ + ADP + phosphate + KLMA 60372 translocate 2  (cytoplasm)

16066. KLMA_60372_Post_translation_PSTA_sec_SEC61SEC63C_complex
   KLMA 60372 translocate 2 => KLMA 60372 translocate 3  (cytoplasm)

16067. KLMA_60380_Post_translation_PSTA_sec_RAC_complex
   KLMA 60380 peptide => KLMA 60380 translocate 1  (cytoplasm)

16068. KLMA_60380_Post_translation_PSTA_sec_Ssa1_Ydj1_Snl1_complex
   ATP + H2O + KLMA 60380 translocate 1 => H+ + ADP + phosphate + KLMA 60380 translocate 2  (cytoplasm)

16069. KLMA_60380_Post_translation_PSTA_sec_SEC61SEC63C_complex
   KLMA 60380 translocate 2 => KLMA 60380 translocate 3  (cytoplasm)

16070. KLMA_60410 folding into c
   KLMA 60410 peptide => KLMA 60410 folding  (cytoplasm)

16071. KLMA_60410 Misfolding
   KLMA 60410 folding => KLMA 60410 misfolding  (cytoplasm)

16072. KLMA_60410 Misfolding
   KLMA 60410 misfolding => KLMA 60410 subunit  (cytoplasm)

16073. r_KLMA_60410_subunit_degradation
   704 ATP + 704 H2O + KLMA 60410 subunit => 704 H+ + 704 ADP + 704 phosphate + 31 L-glycine + 50 L-serine + 48 L-glutamate + 27 L-glutamine + 32 L-aspartate + 32 L-alanine + 31 L-asparagine + 23 L-arginine + 29 L-threonine + L-cysteine + 2 L-tryptophan + 12 L-methionine + 46 L-leucine + 35 L-valine + 39 L-isoleucine + 34 L-lysine + 23 L-proline + 11 L-histidine + 22 L-phenylalanine + 15 L-tyrosine  (cytoplasm)

16074. KLMA_60484 folding into c
   KLMA 60484 peptide => KLMA 60484 folding  (cytoplasm)

16075. KLMA_60484 Misfolding
   KLMA 60484 folding => KLMA 60484 misfolding  (cytoplasm)

16076. KLMA_60484 Misfolding
   KLMA 60484 misfolding => KLMA 60484 subunit  (cytoplasm)

16077. r_KLMA_60484_subunit_degradation
   1081 ATP + 1081 H2O + KLMA 60484 subunit => 1081 H+ + 1081 ADP + 1081 phosphate + 63 L-glycine + 40 L-serine + 70 L-glutamate + 24 L-glutamine + 72 L-aspartate + 79 L-alanine + 34 L-asparagine + 50 L-arginine + 43 L-threonine + 4 L-cysteine + 2 L-tryptophan + 23 L-methionine + 69 L-leucine + 63 L-valine + 53 L-isoleucine + 51 L-lysine + 38 L-proline + 9 L-histidine + 28 L-phenylalanine + 18 L-tyrosine  (cytoplasm)

16078. KLMA_60505_Post_translation_PSTA_sec_RAC_complex
   KLMA 60505 peptide => KLMA 60505 translocate 1  (cytoplasm)

16079. KLMA_60505_Post_translation_PSTA_sec_Ssa1_Ydj1_Snl1_complex
   ATP + H2O + KLMA 60505 translocate 1 => H+ + ADP + phosphate + KLMA 60505 translocate 2  (cytoplasm)

16080. KLMA_60505_Post_translation_PSTA_sec_SEC61SEC63C_complex
   KLMA 60505 translocate 2 => KLMA 60505 translocate 3  (cytoplasm)

16081. KLMA_60508 folding into c
   KLMA 60508 peptide => KLMA 60508 folding  (cytoplasm)

16082. KLMA_60508 Misfolding
   KLMA 60508 folding => KLMA 60508 misfolding  (cytoplasm)

16083. KLMA_60508 Misfolding
   KLMA 60508 misfolding => KLMA 60508 subunit  (cytoplasm)

16084. r_KLMA_60508_subunit_degradation
   1632 ATP + 1632 H2O + KLMA 60508 subunit => 1632 H+ + 1632 ADP + 1632 phosphate + 60 L-glycine + 146 L-serine + 74 L-glutamate + 40 L-glutamine + 64 L-aspartate + 125 L-alanine + 77 L-asparagine + 36 L-arginine + 89 L-threonine + 3 L-cysteine + 19 L-tryptophan + 10 L-methionine + 105 L-leucine + 72 L-valine + 58 L-isoleucine + 82 L-lysine + 109 L-proline + 22 L-histidine + 41 L-phenylalanine + 25 L-tyrosine  (cytoplasm)

16085. KLMA_60523 folding into c
   KLMA 60523 peptide => KLMA 60523 folding  (cytoplasm)

16086. KLMA_60523 Misfolding
   KLMA 60523 folding => KLMA 60523 misfolding  (cytoplasm)

16087. KLMA_60523 Misfolding
   KLMA 60523 misfolding => KLMA 60523 subunit  (cytoplasm)

16088. r_KLMA_60523_subunit_degradation
   1574 ATP + 1574 H2O + KLMA 60523 subunit => 1574 H+ + 1574 ADP + 1574 phosphate + 56 L-glycine + 98 L-serine + 89 L-glutamate + 48 L-glutamine + 78 L-aspartate + 93 L-alanine + 62 L-asparagine + 51 L-arginine + 64 L-threonine + 8 L-cysteine + 19 L-tryptophan + 16 L-methionine + 117 L-leucine + 88 L-valine + 80 L-isoleucine + 80 L-lysine + 47 L-proline + 31 L-histidine + 55 L-phenylalanine + 32 L-tyrosine  (cytoplasm)

16089. KLMA_70031 signal peptide recognition
   KLMA 70031 peptide => KLMA 70031 translocate 1  (cytoplasm)

16090. KLMA_70031 signal peptide recognition
   KLMA 70031 translocate 1 => KLMA 70031 translocate 2  (cytoplasm)

16091. Biding of KLMA_70031-SRPC-SRC to the translocator SEC61C SRCPC and SRC dissociation
   2 H2O + 2 GTP + KLMA 70031 translocate 2 => H+ + 2 phosphate + 2 GDP + KLMA 70031 translocate 3  (cytoplasm)

16092. Biding of KLMA_70031-SRPC-SRC to the translocator SEC61C alternative SRCPC and SRC dissociation
   2 H2O + 2 GTP + KLMA 70031 translocate 2 => H+ + 2 phosphate + 2 GDP + KLMA 70031 translocate 3  (cytoplasm)

16093. KLMA_70049 signal peptide recognition
   KLMA 70049 peptide => KLMA 70049 translocate 1  (cytoplasm)

16094. KLMA_70049 signal peptide recognition
   KLMA 70049 translocate 1 => KLMA 70049 translocate 2  (cytoplasm)

16095. Biding of KLMA_70049-SRPC-SRC to the translocator SEC61C SRCPC and SRC dissociation
   2 H2O + 2 GTP + KLMA 70049 translocate 2 => H+ + 2 phosphate + 2 GDP + KLMA 70049 translocate 3  (cytoplasm)

16096. Biding of KLMA_70049-SRPC-SRC to the translocator SEC61C alternative SRCPC and SRC dissociation
   2 H2O + 2 GTP + KLMA 70049 translocate 2 => H+ + 2 phosphate + 2 GDP + KLMA 70049 translocate 3  (cytoplasm)

16097. KLMA_70075 folding into c
   KLMA 70075 peptide => KLMA 70075 folding  (cytoplasm)

16098. KLMA_70075 Misfolding
   KLMA 70075 folding => KLMA 70075 misfolding  (cytoplasm)

16099. KLMA_70075 Misfolding
   KLMA 70075 misfolding => KLMA 70075 subunit  (cytoplasm)

16100. r_KLMA_70075_subunit_degradation
   2282 ATP + 2282 H2O + KLMA 70075 subunit => 2282 H+ + 2282 ADP + 2282 phosphate + 29 L-glycine + 177 L-serine + 228 L-glutamate + 81 L-glutamine + 114 L-aspartate + 80 L-alanine + 107 L-asparagine + 51 L-arginine + 106 L-threonine + 7 L-cysteine + 7 L-tryptophan + 20 L-methionine + 247 L-leucine + 75 L-valine + 111 L-isoleucine + 191 L-lysine + 29 L-proline + 20 L-histidine + 50 L-phenylalanine + 27 L-tyrosine  (cytoplasm)

16101. KLMA_70091 signal peptide recognition
   KLMA 70091 peptide => KLMA 70091 translocate 1  (cytoplasm)

16102. KLMA_70091 signal peptide recognition
   KLMA 70091 translocate 1 => KLMA 70091 translocate 2  (cytoplasm)

16103. Biding of KLMA_70091-SRPC-SRC to the translocator SEC61C SRCPC and SRC dissociation
   2 H2O + 2 GTP + KLMA 70091 translocate 2 => H+ + 2 phosphate + 2 GDP + KLMA 70091 translocate 3  (cytoplasm)

16104. Biding of KLMA_70091-SRPC-SRC to the translocator SEC61C alternative SRCPC and SRC dissociation
   2 H2O + 2 GTP + KLMA 70091 translocate 2 => H+ + 2 phosphate + 2 GDP + KLMA 70091 translocate 3  (cytoplasm)

16105. KLMA_70106_Post_translation_PSTA_sec_RAC_complex
   KLMA 70106 peptide => KLMA 70106 translocate 1  (cytoplasm)

16106. KLMA_70106_Post_translation_PSTA_sec_Ssa1_Ydj1_Snl1_complex
   ATP + H2O + KLMA 70106 translocate 1 => H+ + ADP + phosphate + KLMA 70106 translocate 2  (cytoplasm)

16107. KLMA_70106_Post_translation_PSTA_sec_SEC61SEC63C_complex
   KLMA 70106 translocate 2 => KLMA 70106 translocate 3  (cytoplasm)

16108. KLMA_70117 signal peptide recognition
   KLMA 70117 peptide => KLMA 70117 translocate 1  (cytoplasm)

16109. KLMA_70117 signal peptide recognition
   KLMA 70117 translocate 1 => KLMA 70117 translocate 2  (cytoplasm)

16110. Biding of KLMA_70117-SRPC-SRC to the translocator SEC61C SRCPC and SRC dissociation
   2 H2O + 2 GTP + KLMA 70117 translocate 2 => H+ + 2 phosphate + 2 GDP + KLMA 70117 translocate 3  (cytoplasm)

16111. Biding of KLMA_70117-SRPC-SRC to the translocator SEC61C alternative SRCPC and SRC dissociation
   2 H2O + 2 GTP + KLMA 70117 translocate 2 => H+ + 2 phosphate + 2 GDP + KLMA 70117 translocate 3  (cytoplasm)

16112. KLMA_70137 folding into c
   KLMA 70137 peptide => KLMA 70137 folding  (cytoplasm)

16113. KLMA_70137 Misfolding
   KLMA 70137 folding => KLMA 70137 misfolding  (cytoplasm)

16114. KLMA_70137 Misfolding
   KLMA 70137 misfolding => KLMA 70137 subunit  (cytoplasm)

16115. r_KLMA_70137_subunit_degradation
   1049 ATP + 1049 H2O + KLMA 70137 subunit => 1049 H+ + 1049 ADP + 1049 phosphate + 30 L-glycine + 74 L-serine + 40 L-glutamate + 31 L-glutamine + 51 L-aspartate + 60 L-alanine + 47 L-asparagine + 25 L-arginine + 37 L-threonine + 7 L-cysteine + 3 L-tryptophan + 15 L-methionine + 115 L-leucine + 54 L-valine + 61 L-isoleucine + 64 L-lysine + 29 L-proline + 19 L-histidine + 26 L-phenylalanine + 20 L-tyrosine  (cytoplasm)

16116. KLMA_70168 folding into c
   KLMA 70168 peptide => KLMA 70168 folding  (cytoplasm)

16117. KLMA_70168 Misfolding
   KLMA 70168 folding => KLMA 70168 misfolding  (cytoplasm)

16118. KLMA_70168 Misfolding
   KLMA 70168 misfolding => KLMA 70168 subunit  (cytoplasm)

16119. r_KLMA_70168_subunit_degradation
   1032 ATP + 1032 H2O + KLMA 70168 subunit => 1032 H+ + 1032 ADP + 1032 phosphate + 20 L-glycine + 47 L-serine + 70 L-glutamate + 47 L-glutamine + 52 L-aspartate + 36 L-alanine + 41 L-asparagine + 35 L-arginine + 46 L-threonine + 16 L-cysteine + 8 L-tryptophan + 21 L-methionine + 77 L-leucine + 44 L-valine + 67 L-isoleucine + 65 L-lysine + 20 L-proline + 16 L-histidine + 40 L-phenylalanine + 27 L-tyrosine  (cytoplasm)

16120. KLMA_70241 signal peptide recognition
   KLMA 70241 peptide => KLMA 70241 translocate 1  (cytoplasm)

16121. KLMA_70241 signal peptide recognition
   KLMA 70241 translocate 1 => KLMA 70241 translocate 2  (cytoplasm)

16122. Biding of KLMA_70241-SRPC-SRC to the translocator SEC61C SRCPC and SRC dissociation
   2 H2O + 2 GTP + KLMA 70241 translocate 2 => H+ + 2 phosphate + 2 GDP + KLMA 70241 translocate 3  (cytoplasm)

16123. Biding of KLMA_70241-SRPC-SRC to the translocator SEC61C alternative SRCPC and SRC dissociation
   2 H2O + 2 GTP + KLMA 70241 translocate 2 => H+ + 2 phosphate + 2 GDP + KLMA 70241 translocate 3  (cytoplasm)

16124. KLMA_70250_Post_translation_PSTA_sec_RAC_complex
   KLMA 70250 peptide => KLMA 70250 translocate 1  (cytoplasm)

16125. KLMA_70250_Post_translation_PSTA_sec_Ssa1_Ydj1_Snl1_complex
   ATP + H2O + KLMA 70250 translocate 1 => H+ + ADP + phosphate + KLMA 70250 translocate 2  (cytoplasm)

16126. KLMA_70250_Post_translation_PSTA_sec_SEC61SEC63C_complex
   KLMA 70250 translocate 2 => KLMA 70250 translocate 3  (cytoplasm)

16127. KLMA_70279_Post_translation_PSTA_sec_RAC_complex
   KLMA 70279 peptide => KLMA 70279 translocate 1  (cytoplasm)

16128. KLMA_70279_Post_translation_PSTA_sec_Ssa1_Ydj1_Snl1_complex
   ATP + H2O + KLMA 70279 translocate 1 => H+ + ADP + phosphate + KLMA 70279 translocate 2  (cytoplasm)

16129. KLMA_70279_Post_translation_PSTA_sec_SEC61SEC63C_complex
   KLMA 70279 translocate 2 => KLMA 70279 translocate 3  (cytoplasm)

16130. KLMA_70367 signal peptide recognition
   KLMA 70367 peptide => KLMA 70367 translocate 1  (cytoplasm)

16131. KLMA_70367 signal peptide recognition
   KLMA 70367 translocate 1 => KLMA 70367 translocate 2  (cytoplasm)

16132. Biding of KLMA_70367-SRPC-SRC to the translocator SEC61C SRCPC and SRC dissociation
   2 H2O + 2 GTP + KLMA 70367 translocate 2 => H+ + 2 phosphate + 2 GDP + KLMA 70367 translocate 3  (cytoplasm)

16133. Biding of KLMA_70367-SRPC-SRC to the translocator SEC61C alternative SRCPC and SRC dissociation
   2 H2O + 2 GTP + KLMA 70367 translocate 2 => H+ + 2 phosphate + 2 GDP + KLMA 70367 translocate 3  (cytoplasm)

16134. KLMA_70378 signal peptide recognition
   KLMA 70378 peptide => KLMA 70378 translocate 1  (cytoplasm)

16135. KLMA_70378 signal peptide recognition
   KLMA 70378 translocate 1 => KLMA 70378 translocate 2  (cytoplasm)

16136. Biding of KLMA_70378-SRPC-SRC to the translocator SEC61C SRCPC and SRC dissociation
   2 H2O + 2 GTP + KLMA 70378 translocate 2 => H+ + 2 phosphate + 2 GDP + KLMA 70378 translocate 3  (cytoplasm)

16137. Biding of KLMA_70378-SRPC-SRC to the translocator SEC61C alternative SRCPC and SRC dissociation
   2 H2O + 2 GTP + KLMA 70378 translocate 2 => H+ + 2 phosphate + 2 GDP + KLMA 70378 translocate 3  (cytoplasm)

16138. KLMA_70400 folding into c
   KLMA 70400 peptide => KLMA 70400 folding  (cytoplasm)

16139. KLMA_70400 Misfolding
   KLMA 70400 folding => KLMA 70400 misfolding  (cytoplasm)

16140. KLMA_70400 Misfolding
   KLMA 70400 misfolding => KLMA 70400 subunit  (cytoplasm)

16141. r_KLMA_70400_subunit_degradation
   1242 ATP + 1242 H2O + KLMA 70400 subunit => 1242 H+ + 1242 ADP + 1242 phosphate + 37 L-glycine + 97 L-serine + 74 L-glutamate + 40 L-glutamine + 58 L-aspartate + 66 L-alanine + 44 L-asparagine + 29 L-arginine + 50 L-threonine + 14 L-cysteine + L-tryptophan + 11 L-methionine + 114 L-leucine + 63 L-valine + 65 L-isoleucine + 60 L-lysine + 41 L-proline + 31 L-histidine + 43 L-phenylalanine + 19 L-tyrosine  (cytoplasm)

16142. KLMA_80036 folding into c
   KLMA 80036 peptide => KLMA 80036 folding  (cytoplasm)

16143. KLMA_80036 Misfolding
   KLMA 80036 folding => KLMA 80036 misfolding  (cytoplasm)

16144. KLMA_80036 Misfolding
   KLMA 80036 misfolding => KLMA 80036 subunit  (cytoplasm)

16145. r_KLMA_80036_subunit_degradation
   431 ATP + 431 H2O + KLMA 80036 subunit => 431 H+ + 431 ADP + 431 phosphate + 26 L-glycine + 30 L-serine + 29 L-glutamate + 10 L-glutamine + 20 L-aspartate + 46 L-alanine + 20 L-asparagine + 5 L-arginine + 8 L-threonine + L-cysteine + 18 L-methionine + 24 L-leucine + 15 L-valine + 11 L-isoleucine + 32 L-lysine + 17 L-proline + L-histidine + 10 L-phenylalanine + 10 L-tyrosine  (cytoplasm)

16146. KLMA_80067 signal peptide recognition
   KLMA 80067 peptide => KLMA 80067 translocate 1  (cytoplasm)

16147. KLMA_80067 signal peptide recognition
   KLMA 80067 translocate 1 => KLMA 80067 translocate 2  (cytoplasm)

16148. Biding of KLMA_80067-SRPC-SRC to the translocator SEC61C SRCPC and SRC dissociation
   2 H2O + 2 GTP + KLMA 80067 translocate 2 => H+ + 2 phosphate + 2 GDP + KLMA 80067 translocate 3  (cytoplasm)

16149. Biding of KLMA_80067-SRPC-SRC to the translocator SEC61C alternative SRCPC and SRC dissociation
   2 H2O + 2 GTP + KLMA 80067 translocate 2 => H+ + 2 phosphate + 2 GDP + KLMA 80067 translocate 3  (cytoplasm)

16150. KLMA_80155 folding into c
   KLMA 80155 peptide => KLMA 80155 folding  (cytoplasm)

16151. KLMA_80155 Misfolding
   KLMA 80155 folding => KLMA 80155 misfolding  (cytoplasm)

16152. KLMA_80155 Misfolding
   KLMA 80155 misfolding => KLMA 80155 subunit  (cytoplasm)

16153. r_KLMA_80155_subunit_degradation
   1192 ATP + 1192 H2O + KLMA 80155 subunit => 1192 H+ + 1192 ADP + 1192 phosphate + 49 L-glycine + 55 L-serine + 46 L-glutamate + 62 L-glutamine + 44 L-aspartate + 73 L-alanine + 44 L-asparagine + 41 L-arginine + 52 L-threonine + 10 L-cysteine + 4 L-tryptophan + 29 L-methionine + 94 L-leucine + 64 L-valine + 48 L-isoleucine + 38 L-lysine + 75 L-proline + 22 L-histidine + 36 L-phenylalanine + 32 L-tyrosine  (cytoplasm)

16154. KLMA_80173 folding into c
   KLMA 80173 peptide => KLMA 80173 folding  (cytoplasm)

16155. KLMA_80173 Misfolding
   KLMA 80173 folding => KLMA 80173 misfolding  (cytoplasm)

16156. KLMA_80173 Misfolding
   KLMA 80173 misfolding => KLMA 80173 subunit  (cytoplasm)

16157. r_KLMA_80173_subunit_degradation
   533 ATP + 533 H2O + KLMA 80173 subunit => 533 H+ + 533 ADP + 533 phosphate + 53 L-glycine + 25 L-serine + 35 L-glutamate + 20 L-glutamine + 24 L-aspartate + 24 L-alanine + 15 L-asparagine + 17 L-arginine + 11 L-threonine + 10 L-cysteine + 6 L-methionine + 26 L-leucine + 25 L-valine + 23 L-isoleucine + 37 L-lysine + 24 L-proline + 8 L-histidine + 16 L-phenylalanine + 12 L-tyrosine  (cytoplasm)

16158. KLMA_80181 folding into c
   KLMA 80181 peptide => KLMA 80181 folding  (cytoplasm)

16159. KLMA_80181 Misfolding
   KLMA 80181 folding => KLMA 80181 misfolding  (cytoplasm)

16160. KLMA_80181 Misfolding
   KLMA 80181 misfolding => KLMA 80181 subunit  (cytoplasm)

16161. r_KLMA_80181_subunit_degradation
   562 ATP + 562 H2O + KLMA 80181 subunit => 562 H+ + 562 ADP + 562 phosphate + 14 L-glycine + 25 L-serine + 47 L-glutamate + 10 L-glutamine + 36 L-aspartate + 63 L-alanine + 16 L-asparagine + 24 L-arginine + 14 L-threonine + L-cysteine + 6 L-tryptophan + 5 L-methionine + 27 L-leucine + 20 L-valine + 14 L-isoleucine + 58 L-lysine + 16 L-proline + 9 L-histidine + 20 L-phenylalanine + 9 L-tyrosine  (cytoplasm)

16162. KLMA_80182_Post_translation_PSTA_sec_RAC_complex
   KLMA 80182 peptide => KLMA 80182 translocate 1  (cytoplasm)

16163. KLMA_80182_Post_translation_PSTA_sec_Ssa1_Ydj1_Snl1_complex
   ATP + H2O + KLMA 80182 translocate 1 => H+ + ADP + phosphate + KLMA 80182 translocate 2  (cytoplasm)

16164. KLMA_80182_Post_translation_PSTA_sec_SEC61SEC63C_complex
   KLMA 80182 translocate 2 => KLMA 80182 translocate 3  (cytoplasm)

16165. KLMA_80362 signal peptide recognition
   KLMA 80362 peptide => KLMA 80362 translocate 1  (cytoplasm)

16166. KLMA_80362 signal peptide recognition
   KLMA 80362 translocate 1 => KLMA 80362 translocate 2  (cytoplasm)

16167. Biding of KLMA_80362-SRPC-SRC to the translocator SEC61C SRCPC and SRC dissociation
   2 H2O + 2 GTP + KLMA 80362 translocate 2 => H+ + 2 phosphate + 2 GDP + KLMA 80362 translocate 3  (cytoplasm)

16168. Biding of KLMA_80362-SRPC-SRC to the translocator SEC61C alternative SRCPC and SRC dissociation
   2 H2O + 2 GTP + KLMA 80362 translocate 2 => H+ + 2 phosphate + 2 GDP + KLMA 80362 translocate 3  (cytoplasm)

16169. r_KLMA_10049_peptide_translation
   1043 ATP + 2086 H2O + 1043 GTP + 36 Val-tRNA(Val) + 28 Ile-tRNA(Ile) + 41 Leu-tRNA(Leu) + 4 Trp-tRNA(Trp) + 6 Met-tRNA(Met) + 6 Cys-tRNA(Cys) + 12 His-tRNA(His) + 25 Tyr-tRNA(Tyr) + 51 Ala-tRNA(Ala) + 20 Asn-tRNA(Asn) + 19 Gln-tRNA(Gln) + 26 Gly-tRNA(Gly) + 46 Lys-tRNA(Lys) + 27 Phe-tRNA(Phe) + 31 Pro-tRNA(Pro) + 14 Ser-tRNA(Ser) + 18 Thr-tRNA(Thr) + 39 Asp-tRNA(Asp) + 11 s_0428 + 61 s_0748 => 2086 H+ + 1043 ADP + 2086 phosphate + 1043 GDP + 36 tRNA(Val), cytoplasmic + 28 tRNA(Ile), cytoplasmic + 41 tRNA(Leu), cytoplasmic + 4 tRNA(Trp), cytoplasmic + 6 tRNA(Met), cytoplasmic + 6 tRNA(Cys), cytoplasmic + 12 tRNA(His), cytoplasmic + 25 tRNA(Tyr), cytoplasmic + 51 tRNA(Ala), cytoplasmic + 20 tRNA(Asn), cytoplasmic + 19 tRNA(Gln), cytoplasmic + 26 tRNA(Gly), cytoplasmic + 46 tRNA(Lys), cytoplasmic + 27 tRNA(Phe), cytoplasmic + 31 tRNA(Pro), cytoplasmic + 14 tRNA(Ser), cytoplasmic + 18 tRNA(Thr), cytoplasmic + 39 tRNA(Asp), cytoplasmic + 11 s_1583 + 61 s_1591 + KLMA 10049 peptide  (cytoplasm)

16170. r_KLMA_10094_peptide_translation
   697 ATP + 1394 H2O + 697 GTP + 22 Val-tRNA(Val) + 22 Ile-tRNA(Ile) + 45 Leu-tRNA(Leu) + 7 Trp-tRNA(Trp) + 9 Met-tRNA(Met) + 12 Cys-tRNA(Cys) + 13 His-tRNA(His) + 15 Tyr-tRNA(Tyr) + 19 Ala-tRNA(Ala) + 12 Asn-tRNA(Asn) + 12 Gln-tRNA(Gln) + 14 Gly-tRNA(Gly) + 16 Lys-tRNA(Lys) + 33 Phe-tRNA(Phe) + 9 Pro-tRNA(Pro) + 24 Ser-tRNA(Ser) + 15 Thr-tRNA(Thr) + 22 Asp-tRNA(Asp) + 17 s_0428 + 10 s_0748 => 1394 H+ + 697 ADP + 1394 phosphate + 697 GDP + 22 tRNA(Val), cytoplasmic + 22 tRNA(Ile), cytoplasmic + 45 tRNA(Leu), cytoplasmic + 7 tRNA(Trp), cytoplasmic + 9 tRNA(Met), cytoplasmic + 12 tRNA(Cys), cytoplasmic + 13 tRNA(His), cytoplasmic + 15 tRNA(Tyr), cytoplasmic + 19 tRNA(Ala), cytoplasmic + 12 tRNA(Asn), cytoplasmic + 12 tRNA(Gln), cytoplasmic + 14 tRNA(Gly), cytoplasmic + 16 tRNA(Lys), cytoplasmic + 33 tRNA(Phe), cytoplasmic + 9 tRNA(Pro), cytoplasmic + 24 tRNA(Ser), cytoplasmic + 15 tRNA(Thr), cytoplasmic + 22 tRNA(Asp), cytoplasmic + 17 s_1583 + 10 s_1591 + KLMA 10094 peptide  (cytoplasm)

16171. r_KLMA_10112_peptide_translation
   699 ATP + 1398 H2O + 699 GTP + 21 Val-tRNA(Val) + 22 Ile-tRNA(Ile) + 29 Leu-tRNA(Leu) + Trp-tRNA(Trp) + 11 Met-tRNA(Met) + 2 Cys-tRNA(Cys) + 2 His-tRNA(His) + 11 Tyr-tRNA(Tyr) + 15 Ala-tRNA(Ala) + 20 Asn-tRNA(Asn) + 17 Gln-tRNA(Gln) + 25 Gly-tRNA(Gly) + 34 Lys-tRNA(Lys) + 19 Phe-tRNA(Phe) + 26 Pro-tRNA(Pro) + 26 Ser-tRNA(Ser) + 12 Thr-tRNA(Thr) + 19 Asp-tRNA(Asp) + 11 s_0428 + 26 s_0748 => 1398 H+ + 699 ADP + 1398 phosphate + 699 GDP + 21 tRNA(Val), cytoplasmic + 22 tRNA(Ile), cytoplasmic + 29 tRNA(Leu), cytoplasmic + tRNA(Trp), cytoplasmic + 11 tRNA(Met), cytoplasmic + 2 tRNA(Cys), cytoplasmic + 2 tRNA(His), cytoplasmic + 11 tRNA(Tyr), cytoplasmic + 15 tRNA(Ala), cytoplasmic + 20 tRNA(Asn), cytoplasmic + 17 tRNA(Gln), cytoplasmic + 25 tRNA(Gly), cytoplasmic + 34 tRNA(Lys), cytoplasmic + 19 tRNA(Phe), cytoplasmic + 26 tRNA(Pro), cytoplasmic + 26 tRNA(Ser), cytoplasmic + 12 tRNA(Thr), cytoplasmic + 19 tRNA(Asp), cytoplasmic + 11 s_1583 + 26 s_1591 + KLMA 10112 peptide  (cytoplasm)

16172. r_KLMA_10371_peptide_translation
   821 ATP + 1642 H2O + 821 GTP + 30 Val-tRNA(Val) + 26 Ile-tRNA(Ile) + 38 Leu-tRNA(Leu) + 5 Trp-tRNA(Trp) + 7 Met-tRNA(Met) + 2 Cys-tRNA(Cys) + 13 His-tRNA(His) + 21 Tyr-tRNA(Tyr) + 22 Ala-tRNA(Ala) + 18 Asn-tRNA(Asn) + 16 Gln-tRNA(Gln) + 17 Gly-tRNA(Gly) + 37 Lys-tRNA(Lys) + 23 Phe-tRNA(Phe) + 23 Pro-tRNA(Pro) + 38 Ser-tRNA(Ser) + 17 Thr-tRNA(Thr) + 19 Asp-tRNA(Asp) + 16 s_0428 + 22 s_0748 => 1642 H+ + 821 ADP + 1642 phosphate + 821 GDP + 30 tRNA(Val), cytoplasmic + 26 tRNA(Ile), cytoplasmic + 38 tRNA(Leu), cytoplasmic + 5 tRNA(Trp), cytoplasmic + 7 tRNA(Met), cytoplasmic + 2 tRNA(Cys), cytoplasmic + 13 tRNA(His), cytoplasmic + 21 tRNA(Tyr), cytoplasmic + 22 tRNA(Ala), cytoplasmic + 18 tRNA(Asn), cytoplasmic + 16 tRNA(Gln), cytoplasmic + 17 tRNA(Gly), cytoplasmic + 37 tRNA(Lys), cytoplasmic + 23 tRNA(Phe), cytoplasmic + 23 tRNA(Pro), cytoplasmic + 38 tRNA(Ser), cytoplasmic + 17 tRNA(Thr), cytoplasmic + 19 tRNA(Asp), cytoplasmic + 16 s_1583 + 22 s_1591 + KLMA 10371 peptide  (cytoplasm)

16173. r_KLMA_10400_peptide_translation
   433 ATP + 866 H2O + 433 GTP + 16 Val-tRNA(Val) + 11 Ile-tRNA(Ile) + 25 Leu-tRNA(Leu) + 2 Trp-tRNA(Trp) + 4 Met-tRNA(Met) + 2 His-tRNA(His) + 3 Tyr-tRNA(Tyr) + 25 Ala-tRNA(Ala) + 6 Asn-tRNA(Asn) + 8 Gln-tRNA(Gln) + 6 Gly-tRNA(Gly) + 21 Lys-tRNA(Lys) + 6 Phe-tRNA(Phe) + 18 Pro-tRNA(Pro) + 14 Ser-tRNA(Ser) + 13 Thr-tRNA(Thr) + 13 Asp-tRNA(Asp) + 6 s_0428 + 17 s_0748 => 866 H+ + 433 ADP + 866 phosphate + 433 GDP + 16 tRNA(Val), cytoplasmic + 11 tRNA(Ile), cytoplasmic + 25 tRNA(Leu), cytoplasmic + 2 tRNA(Trp), cytoplasmic + 4 tRNA(Met), cytoplasmic + 2 tRNA(His), cytoplasmic + 3 tRNA(Tyr), cytoplasmic + 25 tRNA(Ala), cytoplasmic + 6 tRNA(Asn), cytoplasmic + 8 tRNA(Gln), cytoplasmic + 6 tRNA(Gly), cytoplasmic + 21 tRNA(Lys), cytoplasmic + 6 tRNA(Phe), cytoplasmic + 18 tRNA(Pro), cytoplasmic + 14 tRNA(Ser), cytoplasmic + 13 tRNA(Thr), cytoplasmic + 13 tRNA(Asp), cytoplasmic + 6 s_1583 + 17 s_1591 + KLMA 10400 peptide  (cytoplasm)

16174. r_KLMA_10441_peptide_translation
   367 ATP + 734 H2O + 367 GTP + 12 Val-tRNA(Val) + 12 Ile-tRNA(Ile) + 23 Leu-tRNA(Leu) + 4 Trp-tRNA(Trp) + 6 Met-tRNA(Met) + 2 Cys-tRNA(Cys) + 3 His-tRNA(His) + 11 Tyr-tRNA(Tyr) + 9 Ala-tRNA(Ala) + 5 Asn-tRNA(Asn) + 10 Gln-tRNA(Gln) + 9 Gly-tRNA(Gly) + 12 Lys-tRNA(Lys) + 18 Phe-tRNA(Phe) + 7 Pro-tRNA(Pro) + 8 Ser-tRNA(Ser) + 7 Thr-tRNA(Thr) + 7 Asp-tRNA(Asp) + 9 s_0428 + 9 s_0748 => 734 H+ + 367 ADP + 734 phosphate + 367 GDP + 12 tRNA(Val), cytoplasmic + 12 tRNA(Ile), cytoplasmic + 23 tRNA(Leu), cytoplasmic + 4 tRNA(Trp), cytoplasmic + 6 tRNA(Met), cytoplasmic + 2 tRNA(Cys), cytoplasmic + 3 tRNA(His), cytoplasmic + 11 tRNA(Tyr), cytoplasmic + 9 tRNA(Ala), cytoplasmic + 5 tRNA(Asn), cytoplasmic + 10 tRNA(Gln), cytoplasmic + 9 tRNA(Gly), cytoplasmic + 12 tRNA(Lys), cytoplasmic + 18 tRNA(Phe), cytoplasmic + 7 tRNA(Pro), cytoplasmic + 8 tRNA(Ser), cytoplasmic + 7 tRNA(Thr), cytoplasmic + 7 tRNA(Asp), cytoplasmic + 9 s_1583 + 9 s_1591 + KLMA 10441 peptide  (cytoplasm)

16175. r_KLMA_10448_peptide_translation
   435 ATP + 870 H2O + 435 GTP + 19 Val-tRNA(Val) + 12 Ile-tRNA(Ile) + 20 Leu-tRNA(Leu) + 3 Trp-tRNA(Trp) + 7 Met-tRNA(Met) + 3 Cys-tRNA(Cys) + 4 His-tRNA(His) + 8 Tyr-tRNA(Tyr) + 12 Ala-tRNA(Ala) + 8 Asn-tRNA(Asn) + 15 Gln-tRNA(Gln) + 13 Gly-tRNA(Gly) + 14 Lys-tRNA(Lys) + 13 Phe-tRNA(Phe) + 3 Pro-tRNA(Pro) + 20 Ser-tRNA(Ser) + 9 Thr-tRNA(Thr) + 10 Asp-tRNA(Asp) + 12 s_0428 + 12 s_0748 => 870 H+ + 435 ADP + 870 phosphate + 435 GDP + 19 tRNA(Val), cytoplasmic + 12 tRNA(Ile), cytoplasmic + 20 tRNA(Leu), cytoplasmic + 3 tRNA(Trp), cytoplasmic + 7 tRNA(Met), cytoplasmic + 3 tRNA(Cys), cytoplasmic + 4 tRNA(His), cytoplasmic + 8 tRNA(Tyr), cytoplasmic + 12 tRNA(Ala), cytoplasmic + 8 tRNA(Asn), cytoplasmic + 15 tRNA(Gln), cytoplasmic + 13 tRNA(Gly), cytoplasmic + 14 tRNA(Lys), cytoplasmic + 13 tRNA(Phe), cytoplasmic + 3 tRNA(Pro), cytoplasmic + 20 tRNA(Ser), cytoplasmic + 9 tRNA(Thr), cytoplasmic + 10 tRNA(Asp), cytoplasmic + 12 s_1583 + 12 s_1591 + KLMA 10448 peptide  (cytoplasm)

16176. r_KLMA_10478_peptide_translation
   1261 ATP + 2522 H2O + 1261 GTP + 34 Val-tRNA(Val) + 33 Ile-tRNA(Ile) + 72 Leu-tRNA(Leu) + 10 Trp-tRNA(Trp) + 14 Met-tRNA(Met) + 8 Cys-tRNA(Cys) + 15 His-tRNA(His) + 19 Tyr-tRNA(Tyr) + 35 Ala-tRNA(Ala) + 32 Asn-tRNA(Asn) + 13 Gln-tRNA(Gln) + 29 Gly-tRNA(Gly) + 40 Lys-tRNA(Lys) + 31 Phe-tRNA(Phe) + 37 Pro-tRNA(Pro) + 63 Ser-tRNA(Ser) + 40 Thr-tRNA(Thr) + 35 Asp-tRNA(Asp) + 22 s_0428 + 48 s_0748 => 2522 H+ + 1261 ADP + 2522 phosphate + 1261 GDP + 34 tRNA(Val), cytoplasmic + 33 tRNA(Ile), cytoplasmic + 72 tRNA(Leu), cytoplasmic + 10 tRNA(Trp), cytoplasmic + 14 tRNA(Met), cytoplasmic + 8 tRNA(Cys), cytoplasmic + 15 tRNA(His), cytoplasmic + 19 tRNA(Tyr), cytoplasmic + 35 tRNA(Ala), cytoplasmic + 32 tRNA(Asn), cytoplasmic + 13 tRNA(Gln), cytoplasmic + 29 tRNA(Gly), cytoplasmic + 40 tRNA(Lys), cytoplasmic + 31 tRNA(Phe), cytoplasmic + 37 tRNA(Pro), cytoplasmic + 63 tRNA(Ser), cytoplasmic + 40 tRNA(Thr), cytoplasmic + 35 tRNA(Asp), cytoplasmic + 22 s_1583 + 48 s_1591 + KLMA 10478 peptide  (cytoplasm)

16177. r_KLMA_10480_peptide_translation
   1669 ATP + 3338 H2O + 1669 GTP + 54 Val-tRNA(Val) + 56 Ile-tRNA(Ile) + 90 Leu-tRNA(Leu) + 5 Trp-tRNA(Trp) + 13 Met-tRNA(Met) + 10 Cys-tRNA(Cys) + 15 His-tRNA(His) + 23 Tyr-tRNA(Tyr) + 58 Ala-tRNA(Ala) + 42 Asn-tRNA(Asn) + 28 Gln-tRNA(Gln) + 15 Gly-tRNA(Gly) + 49 Lys-tRNA(Lys) + 34 Phe-tRNA(Phe) + 34 Pro-tRNA(Pro) + 95 Ser-tRNA(Ser) + 33 Thr-tRNA(Thr) + 73 Asp-tRNA(Asp) + 39 s_0428 + 68 s_0748 => 3338 H+ + 1669 ADP + 3338 phosphate + 1669 GDP + 54 tRNA(Val), cytoplasmic + 56 tRNA(Ile), cytoplasmic + 90 tRNA(Leu), cytoplasmic + 5 tRNA(Trp), cytoplasmic + 13 tRNA(Met), cytoplasmic + 10 tRNA(Cys), cytoplasmic + 15 tRNA(His), cytoplasmic + 23 tRNA(Tyr), cytoplasmic + 58 tRNA(Ala), cytoplasmic + 42 tRNA(Asn), cytoplasmic + 28 tRNA(Gln), cytoplasmic + 15 tRNA(Gly), cytoplasmic + 49 tRNA(Lys), cytoplasmic + 34 tRNA(Phe), cytoplasmic + 34 tRNA(Pro), cytoplasmic + 95 tRNA(Ser), cytoplasmic + 33 tRNA(Thr), cytoplasmic + 73 tRNA(Asp), cytoplasmic + 39 s_1583 + 68 s_1591 + KLMA 10480 peptide  (cytoplasm)

16178. r_KLMA_10548_peptide_translation
   1961 ATP + 3922 H2O + 1961 GTP + 73 Val-tRNA(Val) + 84 Ile-tRNA(Ile) + 102 Leu-tRNA(Leu) + 27 Trp-tRNA(Trp) + 26 Met-tRNA(Met) + 9 Cys-tRNA(Cys) + 28 His-tRNA(His) + 46 Tyr-tRNA(Tyr) + 54 Ala-tRNA(Ala) + 33 Asn-tRNA(Asn) + 24 Gln-tRNA(Gln) + 47 Gly-tRNA(Gly) + 33 Lys-tRNA(Lys) + 59 Phe-tRNA(Phe) + 43 Pro-tRNA(Pro) + 72 Ser-tRNA(Ser) + 76 Thr-tRNA(Thr) + 56 Asp-tRNA(Asp) + 34 s_0428 + 54 s_0748 => 3922 H+ + 1961 ADP + 3922 phosphate + 1961 GDP + 73 tRNA(Val), cytoplasmic + 84 tRNA(Ile), cytoplasmic + 102 tRNA(Leu), cytoplasmic + 27 tRNA(Trp), cytoplasmic + 26 tRNA(Met), cytoplasmic + 9 tRNA(Cys), cytoplasmic + 28 tRNA(His), cytoplasmic + 46 tRNA(Tyr), cytoplasmic + 54 tRNA(Ala), cytoplasmic + 33 tRNA(Asn), cytoplasmic + 24 tRNA(Gln), cytoplasmic + 47 tRNA(Gly), cytoplasmic + 33 tRNA(Lys), cytoplasmic + 59 tRNA(Phe), cytoplasmic + 43 tRNA(Pro), cytoplasmic + 72 tRNA(Ser), cytoplasmic + 76 tRNA(Thr), cytoplasmic + 56 tRNA(Asp), cytoplasmic + 34 s_1583 + 54 s_1591 + KLMA 10548 peptide  (cytoplasm)

16179. r_KLMA_10585_peptide_translation
   777 ATP + 1554 H2O + 777 GTP + 14 Val-tRNA(Val) + 11 Ile-tRNA(Ile) + 24 Leu-tRNA(Leu) + Trp-tRNA(Trp) + 17 Met-tRNA(Met) + 4 His-tRNA(His) + 4 Tyr-tRNA(Tyr) + 52 Ala-tRNA(Ala) + 25 Asn-tRNA(Asn) + 27 Gln-tRNA(Gln) + 50 Gly-tRNA(Gly) + 8 Lys-tRNA(Lys) + 18 Phe-tRNA(Phe) + 25 Pro-tRNA(Pro) + 41 Ser-tRNA(Ser) + 17 Thr-tRNA(Thr) + 19 Asp-tRNA(Asp) + 15 s_0428 + 16 s_0748 => 1554 H+ + 777 ADP + 1554 phosphate + 777 GDP + 14 tRNA(Val), cytoplasmic + 11 tRNA(Ile), cytoplasmic + 24 tRNA(Leu), cytoplasmic + tRNA(Trp), cytoplasmic + 17 tRNA(Met), cytoplasmic + 4 tRNA(His), cytoplasmic + 4 tRNA(Tyr), cytoplasmic + 52 tRNA(Ala), cytoplasmic + 25 tRNA(Asn), cytoplasmic + 27 tRNA(Gln), cytoplasmic + 50 tRNA(Gly), cytoplasmic + 8 tRNA(Lys), cytoplasmic + 18 tRNA(Phe), cytoplasmic + 25 tRNA(Pro), cytoplasmic + 41 tRNA(Ser), cytoplasmic + 17 tRNA(Thr), cytoplasmic + 19 tRNA(Asp), cytoplasmic + 15 s_1583 + 16 s_1591 + KLMA 10585 peptide  (cytoplasm)

16180. r_KLMA_10588_peptide_translation
   553 ATP + 1106 H2O + 553 GTP + 18 Val-tRNA(Val) + 16 Ile-tRNA(Ile) + 20 Leu-tRNA(Leu) + 9 Met-tRNA(Met) + 2 Cys-tRNA(Cys) + 7 His-tRNA(His) + 5 Tyr-tRNA(Tyr) + 20 Ala-tRNA(Ala) + 7 Asn-tRNA(Asn) + 16 Gln-tRNA(Gln) + 19 Gly-tRNA(Gly) + 23 Lys-tRNA(Lys) + 10 Phe-tRNA(Phe) + 24 Pro-tRNA(Pro) + 19 Ser-tRNA(Ser) + 10 Thr-tRNA(Thr) + 17 Asp-tRNA(Asp) + 14 s_0428 + 20 s_0748 => 1106 H+ + 553 ADP + 1106 phosphate + 553 GDP + 18 tRNA(Val), cytoplasmic + 16 tRNA(Ile), cytoplasmic + 20 tRNA(Leu), cytoplasmic + 9 tRNA(Met), cytoplasmic + 2 tRNA(Cys), cytoplasmic + 7 tRNA(His), cytoplasmic + 5 tRNA(Tyr), cytoplasmic + 20 tRNA(Ala), cytoplasmic + 7 tRNA(Asn), cytoplasmic + 16 tRNA(Gln), cytoplasmic + 19 tRNA(Gly), cytoplasmic + 23 tRNA(Lys), cytoplasmic + 10 tRNA(Phe), cytoplasmic + 24 tRNA(Pro), cytoplasmic + 19 tRNA(Ser), cytoplasmic + 10 tRNA(Thr), cytoplasmic + 17 tRNA(Asp), cytoplasmic + 14 s_1583 + 20 s_1591 + KLMA 10588 peptide  (cytoplasm)

16181. r_KLMA_10618_peptide_translation
   341 ATP + 682 H2O + 341 GTP + 11 Val-tRNA(Val) + 10 Ile-tRNA(Ile) + 17 Leu-tRNA(Leu) + 3 Trp-tRNA(Trp) + 2 Met-tRNA(Met) + Cys-tRNA(Cys) + 2 His-tRNA(His) + 10 Tyr-tRNA(Tyr) + 10 Ala-tRNA(Ala) + 8 Asn-tRNA(Asn) + 12 Gln-tRNA(Gln) + 8 Gly-tRNA(Gly) + 18 Lys-tRNA(Lys) + 14 Phe-tRNA(Phe) + 2 Pro-tRNA(Pro) + 13 Ser-tRNA(Ser) + 10 Thr-tRNA(Thr) + 4 Asp-tRNA(Asp) + 3 s_0428 + 12 s_0748 => 682 H+ + 341 ADP + 682 phosphate + 341 GDP + 11 tRNA(Val), cytoplasmic + 10 tRNA(Ile), cytoplasmic + 17 tRNA(Leu), cytoplasmic + 3 tRNA(Trp), cytoplasmic + 2 tRNA(Met), cytoplasmic + tRNA(Cys), cytoplasmic + 2 tRNA(His), cytoplasmic + 10 tRNA(Tyr), cytoplasmic + 10 tRNA(Ala), cytoplasmic + 8 tRNA(Asn), cytoplasmic + 12 tRNA(Gln), cytoplasmic + 8 tRNA(Gly), cytoplasmic + 18 tRNA(Lys), cytoplasmic + 14 tRNA(Phe), cytoplasmic + 2 tRNA(Pro), cytoplasmic + 13 tRNA(Ser), cytoplasmic + 10 tRNA(Thr), cytoplasmic + 4 tRNA(Asp), cytoplasmic + 3 s_1583 + 12 s_1591 + KLMA 10618 peptide  (cytoplasm)

16182. r_KLMA_10706_peptide_translation
   781 ATP + 1562 H2O + 781 GTP + 20 Val-tRNA(Val) + 18 Ile-tRNA(Ile) + 31 Leu-tRNA(Leu) + 11 Met-tRNA(Met) + 4 Cys-tRNA(Cys) + 8 His-tRNA(His) + 6 Tyr-tRNA(Tyr) + 49 Ala-tRNA(Ala) + 18 Asn-tRNA(Asn) + 22 Gln-tRNA(Gln) + 23 Gly-tRNA(Gly) + 16 Lys-tRNA(Lys) + 11 Phe-tRNA(Phe) + 18 Pro-tRNA(Pro) + 27 Ser-tRNA(Ser) + 29 Thr-tRNA(Thr) + 23 Asp-tRNA(Asp) + 13 s_0428 + 43 s_0748 => 1562 H+ + 781 ADP + 1562 phosphate + 781 GDP + 20 tRNA(Val), cytoplasmic + 18 tRNA(Ile), cytoplasmic + 31 tRNA(Leu), cytoplasmic + 11 tRNA(Met), cytoplasmic + 4 tRNA(Cys), cytoplasmic + 8 tRNA(His), cytoplasmic + 6 tRNA(Tyr), cytoplasmic + 49 tRNA(Ala), cytoplasmic + 18 tRNA(Asn), cytoplasmic + 22 tRNA(Gln), cytoplasmic + 23 tRNA(Gly), cytoplasmic + 16 tRNA(Lys), cytoplasmic + 11 tRNA(Phe), cytoplasmic + 18 tRNA(Pro), cytoplasmic + 27 tRNA(Ser), cytoplasmic + 29 tRNA(Thr), cytoplasmic + 23 tRNA(Asp), cytoplasmic + 13 s_1583 + 43 s_1591 + KLMA 10706 peptide  (cytoplasm)

16183. r_KLMA_10729_peptide_translation
   2757 ATP + 5514 H2O + 2757 GTP + 88 Val-tRNA(Val) + 114 Ile-tRNA(Ile) + 177 Leu-tRNA(Leu) + 9 Trp-tRNA(Trp) + 19 Met-tRNA(Met) + 19 Cys-tRNA(Cys) + 24 His-tRNA(His) + 37 Tyr-tRNA(Tyr) + 72 Ala-tRNA(Ala) + 81 Asn-tRNA(Asn) + 54 Gln-tRNA(Gln) + 50 Gly-tRNA(Gly) + 95 Lys-tRNA(Lys) + 63 Phe-tRNA(Phe) + 50 Pro-tRNA(Pro) + 124 Ser-tRNA(Ser) + 64 Thr-tRNA(Thr) + 108 Asp-tRNA(Asp) + 40 s_0428 + 90 s_0748 => 5514 H+ + 2757 ADP + 5514 phosphate + 2757 GDP + 88 tRNA(Val), cytoplasmic + 114 tRNA(Ile), cytoplasmic + 177 tRNA(Leu), cytoplasmic + 9 tRNA(Trp), cytoplasmic + 19 tRNA(Met), cytoplasmic + 19 tRNA(Cys), cytoplasmic + 24 tRNA(His), cytoplasmic + 37 tRNA(Tyr), cytoplasmic + 72 tRNA(Ala), cytoplasmic + 81 tRNA(Asn), cytoplasmic + 54 tRNA(Gln), cytoplasmic + 50 tRNA(Gly), cytoplasmic + 95 tRNA(Lys), cytoplasmic + 63 tRNA(Phe), cytoplasmic + 50 tRNA(Pro), cytoplasmic + 124 tRNA(Ser), cytoplasmic + 64 tRNA(Thr), cytoplasmic + 108 tRNA(Asp), cytoplasmic + 40 s_1583 + 90 s_1591 + KLMA 10729 peptide  (cytoplasm)

16184. r_KLMA_10751_peptide_translation
   381 ATP + 762 H2O + 381 GTP + 10 Val-tRNA(Val) + 18 Ile-tRNA(Ile) + 29 Leu-tRNA(Leu) + 7 Trp-tRNA(Trp) + 7 Met-tRNA(Met) + 5 His-tRNA(His) + 15 Tyr-tRNA(Tyr) + 8 Ala-tRNA(Ala) + 4 Asn-tRNA(Asn) + 6 Gln-tRNA(Gln) + 12 Gly-tRNA(Gly) + 9 Lys-tRNA(Lys) + 9 Phe-tRNA(Phe) + 6 Pro-tRNA(Pro) + 15 Ser-tRNA(Ser) + 9 Thr-tRNA(Thr) + 8 Asp-tRNA(Asp) + 7 s_0428 + 6 s_0748 => 762 H+ + 381 ADP + 762 phosphate + 381 GDP + 10 tRNA(Val), cytoplasmic + 18 tRNA(Ile), cytoplasmic + 29 tRNA(Leu), cytoplasmic + 7 tRNA(Trp), cytoplasmic + 7 tRNA(Met), cytoplasmic + 5 tRNA(His), cytoplasmic + 15 tRNA(Tyr), cytoplasmic + 8 tRNA(Ala), cytoplasmic + 4 tRNA(Asn), cytoplasmic + 6 tRNA(Gln), cytoplasmic + 12 tRNA(Gly), cytoplasmic + 9 tRNA(Lys), cytoplasmic + 9 tRNA(Phe), cytoplasmic + 6 tRNA(Pro), cytoplasmic + 15 tRNA(Ser), cytoplasmic + 9 tRNA(Thr), cytoplasmic + 8 tRNA(Asp), cytoplasmic + 7 s_1583 + 6 s_1591 + KLMA 10751 peptide  (cytoplasm)

16185. r_KLMA_10779_peptide_translation
   4711 ATP + 9422 H2O + 4711 GTP + 158 Val-tRNA(Val) + 112 Ile-tRNA(Ile) + 159 Leu-tRNA(Leu) + 14 Trp-tRNA(Trp) + 30 Met-tRNA(Met) + Cys-tRNA(Cys) + 66 His-tRNA(His) + 61 Tyr-tRNA(Tyr) + 139 Ala-tRNA(Ala) + 155 Asn-tRNA(Asn) + 133 Gln-tRNA(Gln) + 90 Gly-tRNA(Gly) + 140 Lys-tRNA(Lys) + 54 Phe-tRNA(Phe) + 212 Pro-tRNA(Pro) + 305 Ser-tRNA(Ser) + 131 Thr-tRNA(Thr) + 128 Asp-tRNA(Asp) + 63 s_0428 + 204 s_0748 => 9422 H+ + 4711 ADP + 9422 phosphate + 4711 GDP + 158 tRNA(Val), cytoplasmic + 112 tRNA(Ile), cytoplasmic + 159 tRNA(Leu), cytoplasmic + 14 tRNA(Trp), cytoplasmic + 30 tRNA(Met), cytoplasmic + tRNA(Cys), cytoplasmic + 66 tRNA(His), cytoplasmic + 61 tRNA(Tyr), cytoplasmic + 139 tRNA(Ala), cytoplasmic + 155 tRNA(Asn), cytoplasmic + 133 tRNA(Gln), cytoplasmic + 90 tRNA(Gly), cytoplasmic + 140 tRNA(Lys), cytoplasmic + 54 tRNA(Phe), cytoplasmic + 212 tRNA(Pro), cytoplasmic + 305 tRNA(Ser), cytoplasmic + 131 tRNA(Thr), cytoplasmic + 128 tRNA(Asp), cytoplasmic + 63 s_1583 + 204 s_1591 + KLMA 10779 peptide  (cytoplasm)

16186. r_KLMA_10793_peptide_translation
   495 ATP + 990 H2O + 495 GTP + 14 Val-tRNA(Val) + 13 Ile-tRNA(Ile) + 32 Leu-tRNA(Leu) + 4 Trp-tRNA(Trp) + 4 Met-tRNA(Met) + 4 Cys-tRNA(Cys) + 5 His-tRNA(His) + 14 Tyr-tRNA(Tyr) + 15 Ala-tRNA(Ala) + 8 Asn-tRNA(Asn) + 9 Gln-tRNA(Gln) + 12 Gly-tRNA(Gly) + 25 Lys-tRNA(Lys) + 15 Phe-tRNA(Phe) + 15 Pro-tRNA(Pro) + 19 Ser-tRNA(Ser) + 7 Thr-tRNA(Thr) + 10 Asp-tRNA(Asp) + 11 s_0428 + 11 s_0748 => 990 H+ + 495 ADP + 990 phosphate + 495 GDP + 14 tRNA(Val), cytoplasmic + 13 tRNA(Ile), cytoplasmic + 32 tRNA(Leu), cytoplasmic + 4 tRNA(Trp), cytoplasmic + 4 tRNA(Met), cytoplasmic + 4 tRNA(Cys), cytoplasmic + 5 tRNA(His), cytoplasmic + 14 tRNA(Tyr), cytoplasmic + 15 tRNA(Ala), cytoplasmic + 8 tRNA(Asn), cytoplasmic + 9 tRNA(Gln), cytoplasmic + 12 tRNA(Gly), cytoplasmic + 25 tRNA(Lys), cytoplasmic + 15 tRNA(Phe), cytoplasmic + 15 tRNA(Pro), cytoplasmic + 19 tRNA(Ser), cytoplasmic + 7 tRNA(Thr), cytoplasmic + 10 tRNA(Asp), cytoplasmic + 11 s_1583 + 11 s_1591 + KLMA 10793 peptide  (cytoplasm)